UMP biosynthesis I in an organism or community that the file does not name
Subsystem of ec042 (PaulineGHG/aucomana), a genome-scale metabolic model of an organism or community that the file does not name. It holds 5 reactions and 8 genes.

1. carbamoyl-phosphate synthase (CARBPSYN-RXN)
   2 ATP + hydrogencarbonate + L-glutamine + H2O → L-glutamate + carbamoyl phosphate + 2 ADP + phosphate + 2 H+  (cytosol)
   Genes: (EC042_0034) or (EC042_0035)

2. putative aspartate/ornithine carbamoyltransferase (ASPCARBTRANS-RXN)
   L-aspartate + carbamoyl phosphate ⇌ H+ + phosphate + N-carbamoyl-L-aspartate  (cytosol)
   Genes: (EC042_4722) or (EC042_4723) or (EC042_0035) or (EC042_3081)

3. dihydroorotase (DIHYDROOROT-RXN)
   H2O + (S)-dihydroorotate ⇌ H+ + N-carbamoyl-L-aspartate  (cytosol)
   Genes: EC042_1129

4. orotate phosphoribosyltransferase (OROPRIBTRANS-RXN)
   orotidine 5'-phosphate + diphosphate ⇌ orotate + 5-phospho-α-D-ribose 1-diphosphate  (cytosol)
   Genes: EC042_3948

5. orotidine 5'-phosphate decarboxylase (OROTPDECARB-RXN)
   H+ + orotidine 5'-phosphate → CO2 + UMP  (cytosol)
   Genes: EC042_1406